A KEGG organism pathway
Organism: Pseudomonas cucumis (Prokaryotes > Bacteria > other Gammaproteobacteria > Pseudomonas)
The steps and any description are KEGG's general ones. This genome's genes are matched to them by orthology.
Only part of this genome's gene assignments is listed here.

Reaction sequence 1
(1) ADP => dADP. dADP + Thioredoxin disulfide + H2O <=> Thioredoxin + ADP (R02017, EC 1.17.4.1). Catalysed by ribonucleoside-diphosphate reductase alpha chain: PSH97_07325; ribonucleoside-diphosphate reductase beta chain: PSH97_07080.
(2) dADP <=> dATP. ATP + dADP <=> ADP + dATP (R01137, EC 2.7.4.6). Catalysed by nucleoside-diphosphate kinase: ndk (PSH97_22620).
(3) New starting compound: GDP => dGDP. dGDP + Thioredoxin disulfide + H2O <=> GDP + Thioredoxin (R02019, EC 1.17.4.1). Catalysed by ribonucleoside-diphosphate reductase alpha chain: PSH97_07325; ribonucleoside-diphosphate reductase beta chain: PSH97_07080.
(4) dGDP <=> dGTP. ATP + dGDP <=> ADP + dGTP (R01857, EC 2.7.4.6). Catalysed by nucleoside-diphosphate kinase: ndk.
(5) New starting compound: CDP => dCDP. dCDP + Thioredoxin disulfide + H2O <=> Thioredoxin + CDP (R02024, EC 1.17.4.1). Catalysed by ribonucleoside-diphosphate reductase alpha chain: PSH97_07325; ribonucleoside-diphosphate reductase beta chain: PSH97_07080.
(6) dCDP <=> dCTP. ATP + dCDP <=> ADP + dCTP (R02326, EC 2.7.4.6). Catalysed by nucleoside-diphosphate kinase: ndk.
(7) New starting compound: UDP <=> dUDP. dUDP + Thioredoxin disulfide + H2O <=> Thioredoxin + UDP (R02018, EC 1.17.4.1). Catalysed by ribonucleoside-diphosphate reductase alpha chain: PSH97_07325; ribonucleoside-diphosphate reductase beta chain: PSH97_07080.
(8) dUDP <=> dUTP. ATP + dUDP <=> ADP + dUTP (R02331, EC 2.7.4.6). Catalysed by nucleoside-diphosphate kinase: ndk.

Reaction sequence 2
(1) UDP <=> dUDP. Reaction R02018 (PSH97_07325, PSH97_07080), as in step 7 of reaction sequence 1.
(2) dUDP <=> dUTP. Reaction R02331 (ndk), as in step 8 of reaction sequence 1.
(3) dUTP => dUMP. dUTP + H2O <=> dUMP + Diphosphate (R02100, EC 3.6.1.23). Catalysed by dUTP diphosphatase: dut (PSH97_27430).
(4) dUMP => dTMP. dUMP + 5,10-Methylenetetrahydrofolate <=> Dihydrofolate + dTMP (R02101, EC 2.1.1.45). Catalysed by thymidylate synthase: PSH97_26600.
(5) dTMP => dTDP. ATP + dTMP <=> ADP + dTDP (R02094, EC 2.7.4.9). Catalysed by dTMP kinase: tmk (PSH97_20610).
(6) dTDP <=> dTTP. ATP + dTDP <=> ADP + dTTP (R02093, EC 2.7.4.6). Catalysed by nucleoside-diphosphate kinase: ndk.

Reaction sequence 3
(1) IMP => Xanthosine 5'-phosphate. IMP + NAD+ + H2O <=> Xanthosine 5'-phosphate + NADH + H+ (R01130, EC 1.1.1.205). Catalysed by IMP dehydrogenase: guaB (PSH97_22535).
(2) Xanthosine 5'-phosphate => GMP. ATP + Xanthosine 5'-phosphate + Ammonia <=> AMP + Diphosphate + GMP (R01230, EC 6.3.5.2). Catalysed by GMP synthase (glutamine-hydrolysing): guaA (PSH97_22530). Alternatively: ATP + Xanthosine 5'-phosphate + L-Glutamine + H2O <=> AMP + Diphosphate + GMP + L-Glutamate (R01231, EC 6.3.5.2). Catalysed by GMP synthase (glutamine-hydrolysing): guaA.
(3) GMP <=> GDP. ATP + GMP <=> ADP + GDP (R00332, EC 2.7.4.8). Catalysed by guanylate kinase: gmk (PSH97_27485).
(4) GDP <=> GTP. ATP + GDP <=> ADP + GTP (R00330, EC 2.7.4.6). Catalysed by nucleoside-diphosphate kinase: ndk.

Reaction sequence 4
(1) UMP <=> UDP. ATP + UMP <=> ADP + UDP (R00158, EC 2.7.4.22). Catalysed by uridylate kinase: pyrH (PSH97_05310).
(2) UDP <=> UTP. ATP + UDP <=> ADP + UTP (R00156, EC 2.7.4.6). Catalysed by nucleoside-diphosphate kinase: ndk.
(3) UTP => CTP. ATP + UTP + Ammonia <=> ADP + Orthophosphate + CTP (R00571, EC 6.3.4.2). Catalysed by CTP synthase: PSH97_05390. Alternatively: ATP + UTP + L-Glutamine + H2O <=> ADP + Orthophosphate + CTP + L-Glutamate (R00573, EC 6.3.4.2). Catalysed by CTP synthase: PSH97_05390.
(4) CTP <=> CDP. ATP + CDP <=> ADP + CTP (R00570, EC 2.7.4.6). Catalysed by nucleoside-diphosphate kinase: ndk.

Reaction sequence 5 (genes listed for only part of it)
(1) AMP => IMP. Reaction R00181.
(2) IMP => Inosine. IMP + H2O <=> Inosine + Orthophosphate (R01126, EC 3.1.3.5, 3.1.3.-). Catalysed by 5'-nucleotidase: PSH97_19920; 5'/3'-nucleotidase: surE (PSH97_05440); GMP/IMP 5'-nucleotidase: yrfG (PSH97_01275).
(3) From the substrate of step 1: AMP => Adenosine. AMP + H2O <=> Adenosine + Orthophosphate (R00183, EC 3.1.3.5). Catalysed by 5'-nucleotidase: PSH97_19920; 5'/3'-nucleotidase: surE.
(4) Adenosine => Inosine. Adenosine + H2O <=> Inosine + Ammonia (R01560, EC 3.5.4.4). Catalysed by purine-nucleoside/S-methyl-5'-thioadenosine phosphorylase / adenosine deaminase: pgeF (PSH97_23905).
(5) Inosine <=> Hypoxanthine. Inosine + Orthophosphate <=> Hypoxanthine + alpha-D-Ribose 1-phosphate (R01863, EC 2.4.2.1). Catalysed by purine-nucleoside/S-methyl-5'-thioadenosine phosphorylase / adenosine deaminase: pgeF; purine/pyrimidine-nucleoside phosphorylase: PSH97_19640.
(6) Hypoxanthine => Xanthine. Hypoxanthine + NAD+ + H2O <=> Xanthine + NADH + H+ (R01768, EC 1.17.1.4). Catalysed by xanthine dehydrogenase small subunit: xdhA (PSH97_09315); xanthine dehydrogenase large subunit: xdhB (PSH97_09310).
(7) Xanthine => Urate. Xanthine + NAD+ + H2O <=> Urate + NADH + H+ (R02103, EC 1.17.1.4). Catalysed by xanthine dehydrogenase small subunit: xdhA; xanthine dehydrogenase large subunit: xdhB.

Reaction sequence 6
(1) IMP => N6-(1,2-Dicarboxyethyl)-AMP. GTP + IMP + L-Aspartate <=> GDP + Orthophosphate + N6-(1,2-Dicarboxyethyl)-AMP (R01135, EC 6.3.4.4). Catalysed by adenylosuccinate synthase: PSH97_02490.
(2) N6-(1,2-Dicarboxyethyl)-AMP => AMP. N6-(1,2-Dicarboxyethyl)-AMP <=> Fumarate + AMP (R01083, EC 4.3.2.2). Catalysed by adenylosuccinate lyase: purB (PSH97_18365).
(3) AMP <=> ADP. ATP + AMP <=> 2 ADP (R00127, EC 2.7.4.3). Catalysed by adenylate kinase: adk (PSH97_05155).
(4) ADP <=> ATP. ATP + NDP <=> ADP + Nucleoside triphosphate (R00331, EC 2.7.4.6). Catalysed by nucleoside-diphosphate kinase: ndk.

Reaction sequence 7
(1) GMP => Guanosine. GMP + H2O <=> Guanosine + Orthophosphate (R01227, EC 3.1.3.5, 3.1.3.-). Catalysed by 5'-nucleotidase: PSH97_19920; 5'/3'-nucleotidase: surE; GMP/IMP 5'-nucleotidase: yrfG.
(2) Guanosine <=> Guanine. Guanosine + Orthophosphate <=> Guanine + alpha-D-Ribose 1-phosphate (R02147, EC 2.4.2.1). Catalysed by purine-nucleoside/S-methyl-5'-thioadenosine phosphorylase / adenosine deaminase: pgeF; purine/pyrimidine-nucleoside phosphorylase: PSH97_19640.
(3) Guanine => Xanthine. Guanine + H2O <=> Xanthine + Ammonia (R01676, EC 3.5.4.3). Catalysed by guanine deaminase: guaD (PSH97_09300).
(4) Xanthine => Urate. Reaction R02103 (xdhA, xdhB), as in step 7 of reaction sequence 5.

Further reactions
  AMP => Adenine. AMP + H2O <=> Adenine + D-Ribose 5-phosphate (R00182, EC 3.2.2.4). Catalysed by AMP nucleosidase: amn (PSH97_24380); pyrimidine/purine-5'-nucleotide nucleosidase: ppnN (PSH97_17150).
  Adenine <=> AMP. AMP + Diphosphate <=> Adenine + 5-Phospho-alpha-D-ribose 1-diphosphate (R00190, EC 2.4.2.7). Catalysed by adenine phosphoribosyltransferase: PSH97_09390.
  Adenine => Hypoxanthine. Adenine + H2O <=> Hypoxanthine + Ammonia (R01244, EC 3.5.4.2). Catalysed by adenine deaminase: PSH97_03215.
  Hypoxanthine => IMP. IMP + Diphosphate <=> Hypoxanthine + 5-Phospho-alpha-D-ribose 1-diphosphate (R01132, EC 2.4.2.8). Catalysed by hypoxanthine phosphoribosyltransferase: PSH97_23320.
  dGTP => Deoxyguanosine. dGTP + H2O <=> Deoxyguanosine + Triphosphate (R01856, EC 3.1.5.1). Catalysed by dGTPase: PSH97_19755.
  dGMP => Deoxyguanosine. dGMP + H2O <=> Deoxyguanosine + Orthophosphate (R01968, EC 3.1.3.5). Catalysed by 5'-nucleotidase: PSH97_19920; 5'/3'-nucleotidase: surE.
  Guanine => GMP. GMP + Diphosphate <=> Guanine + 5-Phospho-alpha-D-ribose 1-diphosphate (R01229, EC 2.4.2.22, 2.4.2.8). Catalysed by hypoxanthine phosphoribosyltransferase: PSH97_23320; xanthine phosphoribosyltransferase: PSH97_27315.
  dGMP <=> dGDP. ATP + dGMP <=> ADP + dGDP (R02090, EC 2.7.4.8). Catalysed by guanylate kinase: gmk.
  CMP => Cytosine. CMP + H2O <=> Cytosine + D-Ribose 5-phosphate (R00510, EC 3.2.2.10). Catalysed by pyrimidine/purine-5'-nucleotide nucleosidase: ppnN.
  Cytosine => Uracil. Cytosine + H2O <=> Uracil + Ammonia (R00974, EC 3.5.4.1). Catalysed by cytosine/creatinine deaminase: codA (PSH97_19160).
  Uracil => UMP. UMP + Diphosphate <=> Uracil + 5-Phospho-alpha-D-ribose 1-diphosphate (R00966, EC 2.4.2.9). Catalysed by uracil phosphoribosyltransferase: upp (PSH97_23325); pyrimidine operon attenuation protein / uracil phosphoribosyltransferase: PSH97_17755, pyrR (PSH97_26305).
  UMP => Uridine. UMP + H2O <=> Uridine + Orthophosphate (R00963, EC 3.1.3.5). Catalysed by 5'-nucleotidase: PSH97_19920; 5'/3'-nucleotidase: surE.
  UMP => Uracil. UMP + H2O <=> Uracil + D-Ribose 5-phosphate (R12955, EC 3.2.2.10). Catalysed by pyrimidine/purine-5'-nucleotide nucleosidase: ppnN.
  Uridine <=> Uracil. Uridine + Orthophosphate <=> Uracil + alpha-D-Ribose 1-phosphate (R01876, EC 2.4.2.2). Catalysed by purine/pyrimidine-nucleoside phosphorylase: PSH97_19640.
  CMP => Cytidine. CMP + H2O <=> Cytidine + Orthophosphate (R00511, EC 3.1.3.5). Catalysed by 5'-nucleotidase: PSH97_19920; 5'/3'-nucleotidase: surE.
  CMP <=> CDP. ATP + CMP <=> ADP + CDP (R00512, EC 2.7.4.25). Catalysed by CMP/dCMP kinase: cmk (PSH97_20210).
  Cytidine <=> Cytosine. Cytidine + Orthophosphate <=> Cytosine + alpha-D-Ribose 1-phosphate (R02296, EC 2.4.2.2). Catalysed by purine/pyrimidine-nucleoside phosphorylase: PSH97_19640.
  dUMP => dUDP. ATP + dUMP <=> ADP + dUDP (R02098, EC 2.7.4.9). Catalysed by dTMP kinase: tmk.
  dUMP => Deoxyuridine. dUMP + H2O <=> Deoxyuridine + Orthophosphate (R02102, EC 3.1.3.5). Catalysed by 5'-nucleotidase: PSH97_19920; 5'/3'-nucleotidase: surE.
  dCMP => Deoxycytidine. dCMP + H2O <=> Deoxycytidine + Orthophosphate (R01664, EC 3.1.3.5). Catalysed by 5'-nucleotidase: PSH97_19920; 5'/3'-nucleotidase: surE.
  dCMP <=> dCDP. ATP + dCMP <=> ADP + dCDP (R01665, EC 2.7.4.25). Catalysed by CMP/dCMP kinase: cmk.
  dCTP => dUTP. dCTP + H2O <=> dUTP + Ammonia (R02325, EC 3.5.4.13). Catalysed by dCTP deaminase: dcd (PSH97_05825).
  dTMP => Thymidine. dTMP + H2O <=> Thymidine + Orthophosphate (R01569, EC 3.1.3.5). Catalysed by 5'-nucleotidase: PSH97_19920; 5'/3'-nucleotidase: surE.
  dTMP => Thymine. dTMP + H2O <=> Thymine + 2-Deoxy-D-ribose 1-phosphate (R12956, EC 3.2.2.10). Catalysed by pyrimidine/purine-5'-nucleotide nucleosidase: ppnN.
  Thymidine <=> Thymine. Thymidine + Orthophosphate <=> Thymine + 2-Deoxy-D-ribose 1-phosphate (R01570, EC 2.4.2.2, 2.4.2.4). Catalysed by thymidine phosphorylase: PSH97_14580; purine/pyrimidine-nucleoside phosphorylase: PSH97_19640.
  dTTP => dTMP. dTTP + H2O <=> dTMP + Diphosphate (R11323, EC 3.6.1.9). Catalysed by nucleoside triphosphate diphosphatase: mazG (PSH97_07490).
  Adenosine <=> Adenine. Adenosine + Orthophosphate <=> Adenine + alpha-D-Ribose 1-phosphate (R01561, EC 2.4.2.1). Catalysed by purine-nucleoside/S-methyl-5'-thioadenosine phosphorylase / adenosine deaminase: pgeF; purine/pyrimidine-nucleoside phosphorylase: PSH97_19640.
  Xanthine => Xanthosine 5'-phosphate. Xanthosine 5'-phosphate + Diphosphate <=> Xanthine + 5-Phospho-alpha-D-ribose 1-diphosphate (R02142, EC 2.4.2.22, 2.4.2.8). Catalysed by hypoxanthine phosphoribosyltransferase: PSH97_23320; xanthine phosphoribosyltransferase: PSH97_27315.
  Xanthosine 5'-phosphate => Xanthosine. Xanthosine 5'-phosphate + H2O <=> Xanthosine + Orthophosphate (R02719, EC 3.1.3.5). Catalysed by 5'-nucleotidase: PSH97_19920; 5'/3'-nucleotidase: surE.
  Xanthosine <=> Xanthine. Xanthosine + Orthophosphate <=> Xanthine + alpha-D-Ribose 1-phosphate (R02297, EC 2.4.2.1). Catalysed by purine/pyrimidine-nucleoside phosphorylase: PSH97_19640.
  ATP => AMP. ATP + H2O <=> AMP + Diphosphate (R00087, EC 3.6.1.9). Catalysed by nucleoside triphosphate diphosphatase: mazG.
  ATP => dATP. ATP + Formate <=> dATP + CO2 + H2O (R11634, EC 1.1.98.6). Catalysed by ribonucleoside-triphosphate reductase (formate): PSH97_16740.
  GTP => GMP. GTP + H2O <=> GMP + Diphosphate (R00426, EC 3.6.1.9). Catalysed by nucleoside triphosphate diphosphatase: mazG.
  GTP => dGTP. GTP + Formate <=> dGTP + CO2 + H2O (R11633, EC 1.1.98.6). Catalysed by ribonucleoside-triphosphate reductase (formate): PSH97_16740.
  UTP => UMP. UTP + H2O <=> UMP + Diphosphate (R00662, EC 3.6.1.9). Catalysed by nucleoside triphosphate diphosphatase: mazG.
  UTP => dUTP. UTP + Formate <=> dUTP + CO2 + H2O (R11635, EC 1.1.98.6). Catalysed by ribonucleoside-triphosphate reductase (formate): PSH97_16740.
  CTP => CMP. CTP + H2O <=> CMP + Diphosphate (R00515, EC 3.6.1.9). Catalysed by nucleoside triphosphate diphosphatase: mazG.
  CTP => dCTP. CTP + Formate <=> dCTP + CO2 + H2O (R11636, EC 1.1.98.6). Catalysed by ribonucleoside-triphosphate reductase (formate): PSH97_16740.
  XTP => Xanthosine 5'-phosphate. XTP + H2O <=> Xanthosine 5'-phosphate + Diphosphate (R02720, EC 3.6.1.66). Catalysed by XTP/dITP diphosphohydrolase: rdgB (PSH97_26370).
  dIDP <=> dITP. ATP + dIDP <=> ADP + dITP (R03530, EC 2.7.4.6). Catalysed by nucleoside-diphosphate kinase: ndk.
  dITP => 2'-Deoxyinosine 5'-phosphate. dITP + H2O <=> 2'-Deoxyinosine 5'-phosphate + Diphosphate (R03531, EC 3.6.1.66). Catalysed by XTP/dITP diphosphohydrolase: rdgB.
  2'-Deoxyinosine 5'-phosphate => Deoxyinosine. 2'-Deoxyinosine 5'-phosphate + H2O <=> Deoxyinosine + Orthophosphate (R12958, EC 3.1.3.5). Catalysed by 5'-nucleotidase: PSH97_19920; 5'/3'-nucleotidase: surE.
  IDP <=> ITP. ATP + IDP <=> ADP + ITP (R00722, EC 2.7.4.6). Catalysed by nucleoside-diphosphate kinase: ndk.
  dAMP <=> dADP. ATP + dAMP <=> ADP + dADP (R01547, EC 2.7.4.3). Catalysed by adenylate kinase: adk.
  dAMP => Deoxyadenosine. dAMP + H2O <=> Deoxyadenosine + Orthophosphate (R02088, EC 3.1.3.5). Catalysed by 5'-nucleotidase: PSH97_19920; 5'/3'-nucleotidase: surE.

This pathway is Nucleotide metabolism - Pseudomonas cucumis.
KEGG pathway pcuc01232
Class: Pathway map

Modules complete in this genome
  Adenine ribonucleotide biosynthesis, IMP => ADP,ATP (M00049)
  Guanine ribonucleotide biosynthesis, IMP => GDP,GTP (M00050)
  Pyrimidine ribonucleotide biosynthesis, UMP => UDP/UTP,CDP/CTP (M00052)
  Deoxyribonucleotide biosynthesis, ADP/GDP/CDP/UDP => dATP/dGTP/dCTP/dUTP (M00053)
  Pyrimidine deoxyribonucleotide biosynthesis, UDP => dTTP (M00938)
  Guanine ribonucleotide degradation, GMP => Urate (M00959)
  Adenine ribonucleotide degradation, AMP => Urate (M00958)
